fatty acid salvage in an organism or community that the file does not name
Subsystem of Rectum.out.p_ctg.gfa.seq.fa.len.circular.fa.143 (ParkinsonLab/ChickenGIT_modeling), a genome-scale metabolic model of an organism or community that the file does not name. It holds 33 reactions and 1 gene.

1. Butanoate:CoA ligase (AMP-forming), EC 6.2.1.2, 6.2.1.3
   ATP + CoA + Butyrate → PPi + H+ + AMP + Butyryl-CoA  (cytosol)
   Genes: Rectum_out_p_ctg_gfa_seq_fa_len_circular_1180293_1178707
   KEGG R01176; MetaNetX MNXR106852

2. Palmitate:CoA ligase (AMP-forming), EC 6.2.1.2, 6.2.1.3
   ATP + CoA + Palmitate → PPi + H+ + AMP + Palmitoyl-CoA  (cytosol)
   Genes: Rectum_out_p_ctg_gfa_seq_fa_len_circular_1180293_1178707
   KEGG R01280; MetaNetX MNXR99153

3. FACOAL140(ISO), EC 6.2.1.2, 6.2.1.3
   ATP + CoA + fa1 → PPi + AMP + fa1coa  (cytosol)
   Genes: Rectum_out_p_ctg_gfa_seq_fa_len_circular_1180293_1178707

4. FACOAL150(anteiso), EC 6.2.1.2, 6.2.1.3
   ATP + CoA + fa4 → PPi + AMP + fa4coa  (cytosol)
   Genes: Rectum_out_p_ctg_gfa_seq_fa_len_circular_1180293_1178707

5. FACOAL150(ISO), EC 6.2.1.2, 6.2.1.3
   ATP + CoA + fa3 → PPi + AMP + fa3coa  (cytosol)
   Genes: Rectum_out_p_ctg_gfa_seq_fa_len_circular_1180293_1178707

6. FACOAL160(ISO), EC 6.2.1.2, 6.2.1.3
   ATP + CoA + fa6 → PPi + AMP + fa6coa  (cytosol)
   Genes: Rectum_out_p_ctg_gfa_seq_fa_len_circular_1180293_1178707

7. FACOAL170(anteiso), EC 6.2.1.2, 6.2.1.3
   ATP + CoA + fa12 → PPi + AMP + fa12coa  (cytosol)
   Genes: Rectum_out_p_ctg_gfa_seq_fa_len_circular_1180293_1178707

8. FACOAL170(ISO), EC 6.2.1.2, 6.2.1.3
   ATP + CoA + fa11 → PPi + AMP + fa11coa  (cytosol)
   Genes: Rectum_out_p_ctg_gfa_seq_fa_len_circular_1180293_1178707

9. acyl-coenzyme A ligase, EC 6.2.1.2, 6.2.1.3
   ATP + CoA + Myristic acid → PPi + H+ + AMP + Myristoyl-CoA  (cytosol)
   Genes: Rectum_out_p_ctg_gfa_seq_fa_len_circular_1180293_1178707

10. fatty-acid-CoA ligase (decanoate transport via vectoral Co-A coupling), EC 6.2.1.2, 6.2.1.3
   ATP [cytosol] + CoA [cytosol] + H+ [extracellular space] + Decanoate [extracellular space] → PPi [cytosol] + 2 H+ [cytosol] + AMP [cytosol] + Decanoyl-CoA [cytosol]
   Genes: Rectum_out_p_ctg_gfa_seq_fa_len_circular_1180293_1178707

11. fatty-acid-CoA ligase (dodecanoate transport via vectoral Co-A coupling), EC 6.2.1.2, 6.2.1.3
   ATP [cytosol] + CoA [cytosol] + H+ [extracellular space] + ddca [extracellular space] → PPi [cytosol] + 2 H+ [cytosol] + AMP [cytosol] + Lauroyl-CoA [cytosol]
   Genes: Rectum_out_p_ctg_gfa_seq_fa_len_circular_1180293_1178707

12. fatty-acid-CoA ligase (tetradecanoate transport via vectoral Co-A coupling), EC 6.2.1.2, 6.2.1.3
   ATP [cytosol] + CoA [cytosol] + H+ [extracellular space] + Myristic acid [extracellular space] → PPi [cytosol] + 2 H+ [cytosol] + AMP [cytosol] + Myristoyl-CoA [cytosol]
   Genes: Rectum_out_p_ctg_gfa_seq_fa_len_circular_1180293_1178707

13. fatty-acid-CoA ligase (tetradecenoate transport via vectoral Co-A coupling), EC 6.2.1.2, 6.2.1.3
   ATP [cytosol] + CoA [cytosol] + H+ [extracellular space] + tetradecenoate [extracellular space] → PPi [cytosol] + H+ [cytosol] + AMP [cytosol] + Tetradecenoyl-CoA [cytosol]
   Genes: Rectum_out_p_ctg_gfa_seq_fa_len_circular_1180293_1178707

14. fatty-acid-CoA ligase (hexadecanoate transport via vectoral Co-A coupling), EC 6.2.1.2, 6.2.1.3
   ATP [cytosol] + CoA [cytosol] + H+ [extracellular space] + Palmitate [extracellular space] → PPi [cytosol] + 2 H+ [cytosol] + AMP [cytosol] + Palmitoyl-CoA [cytosol]
   Genes: Rectum_out_p_ctg_gfa_seq_fa_len_circular_1180293_1178707

15. fatty-acid-CoA ligase (hexadecenoate transport via vectoral Co-A coupling), EC 6.2.1.2, 6.2.1.3
   ATP [cytosol] + CoA [cytosol] + H+ [extracellular space] + hexadecenoate [extracellular space] → PPi [cytosol] + H+ [cytosol] + AMP [cytosol] + Hexadecenoyl-CoA [cytosol]
   Genes: Rectum_out_p_ctg_gfa_seq_fa_len_circular_1180293_1178707

16. fatty-acid-CoA ligase (octadecanoate transport via vectoral Co-A coupling), EC 6.2.1.2, 6.2.1.3
   ATP [cytosol] + CoA [cytosol] + H+ [extracellular space] + ocdca [extracellular space] → PPi [cytosol] + 2 H+ [cytosol] + AMP [cytosol] + strcoa [cytosol]
   Genes: Rectum_out_p_ctg_gfa_seq_fa_len_circular_1180293_1178707

17. fatty-acid-CoA ligase (octadecenoate transport via vectoral Co-A coupling), EC 6.2.1.2, 6.2.1.3
   ATP [cytosol] + CoA [cytosol] + H+ [extracellular space] + octadecenoate [extracellular space] → PPi [cytosol] + H+ [cytosol] + AMP [cytosol] + Octadecenoyl-CoA [cytosol]
   Genes: Rectum_out_p_ctg_gfa_seq_fa_len_circular_1180293_1178707

18. fatty-acid-CoA ligase (hexanoate transport via vectoral Co-A coupling), EC 6.2.1.2, 6.2.1.3
   ATP [cytosol] + CoA [cytosol] + H+ [extracellular space] + Hexanoate [extracellular space] → PPi [cytosol] + 2 H+ [cytosol] + AMP [cytosol] + Hexanoyl-CoA [cytosol]
   Genes: Rectum_out_p_ctg_gfa_seq_fa_len_circular_1180293_1178707

19. fatty-acid-CoA ligase (octanoate transport via vectoral Co-A coupling), EC 6.2.1.2, 6.2.1.3
   ATP [cytosol] + CoA [cytosol] + H+ [extracellular space] + octanoate [extracellular space] → PPi [cytosol] + 2 H+ [cytosol] + AMP [cytosol] + Octanoyl-CoA [cytosol]
   Genes: Rectum_out_p_ctg_gfa_seq_fa_len_circular_1180293_1178707

20. octanoyl-CoA ligase, EC 6.2.1.2, 6.2.1.3
   ATP + CoA + octanoate → PPi + H+ + AMP + Octanoyl-CoA  (cytosol)
   Genes: Rectum_out_p_ctg_gfa_seq_fa_len_circular_1180293_1178707
   MetaNetX MNXR99205

21. fatty-acid--CoA ligase (octadecynoate), EC 6.2.1.2, 6.2.1.3
   ATP + CoA + octadecynoate → PPi + AMP + Octadecynoyl-CoA  (cytosol)
   Genes: Rectum_out_p_ctg_gfa_seq_fa_len_circular_1180293_1178707

22. acyl-coenzyme A ligase, EC 6.2.1.2, 6.2.1.3
   ATP + CoA + ocdca → PPi + H+ + AMP + strcoa  (cytosol)
   Genes: Rectum_out_p_ctg_gfa_seq_fa_len_circular_1180293_1178707
   MetaNetX MNXR99164

23. acyl-coenzyme A ligase, EC 6.2.1.2, 6.2.1.3
   ATP + CoA + ddca → PPi + H+ + AMP + Lauroyl-CoA  (cytosol)
   Genes: Rectum_out_p_ctg_gfa_seq_fa_len_circular_1180293_1178707
   MetaNetX MNXR120051

24. fatty-acid--CoA ligase (decanoate), peroxisomal, EC 6.2.1.2, 6.2.1.3
   ATP + CoA + Decanoate → PPi + H+ + AMP + Decanoyl-CoA  (cytosol)
   Genes: Rectum_out_p_ctg_gfa_seq_fa_len_circular_1180293_1178707
   MetaNetX MNXR118203

25. fatty-acid--CoA ligase (Iso-C16:1), EC 6.2.1.2, 6.2.1.3
   ATP + CoA + Fatty acid (Iso-C16:1) ⇌ PPi + H+ + AMP + Iso-C16:1 CoA  (cytosol)
   Genes: Rectum_out_p_ctg_gfa_seq_fa_len_circular_1180293_1178707

26. fatty-acid--CoA ligase (anteiso-C17:1), EC 6.2.1.2, 6.2.1.3
   ATP + CoA + Fatty acid (Anteiso-C17:1) ⇌ PPi + H+ + AMP + Anteiso-C17:1 CoA  (cytosol)
   Genes: Rectum_out_p_ctg_gfa_seq_fa_len_circular_1180293_1178707

27. fatty-acid--CoA ligase (Iso-C17:1), EC 6.2.1.2, 6.2.1.3
   ATP + CoA + Fatty acid (Iso-C17:1) ⇌ PPi + H+ + AMP + Iso-C17:1 CoA  (cytosol)
   Genes: Rectum_out_p_ctg_gfa_seq_fa_len_circular_1180293_1178707

28. fatty-acid--CoA ligase (Iso-C14:0), EC 6.2.1.2, 6.2.1.3
   ATP + CoA + fa1 → PPi + AMP + Iso-C14:0 CoA  (cytosol)
   Genes: Rectum_out_p_ctg_gfa_seq_fa_len_circular_1180293_1178707

29. fatty-acid--CoA ligase (anteiso-C15:0), EC 6.2.1.2, 6.2.1.3
   ATP + CoA + fa4 → PPi + AMP + Anteiso-C15:0 CoA  (cytosol)
   Genes: Rectum_out_p_ctg_gfa_seq_fa_len_circular_1180293_1178707

30. fatty-acid--CoA ligase (Iso-C15:0), EC 6.2.1.2, 6.2.1.3
   ATP + CoA + fa3 → PPi + AMP + Iso-C15:0 CoA  (cytosol)
   Genes: Rectum_out_p_ctg_gfa_seq_fa_len_circular_1180293_1178707

31. fatty-acid--CoA ligase (Iso-C16:0), EC 6.2.1.2, 6.2.1.3
   ATP + CoA + fa6 → PPi + AMP + Iso-C16:0 CoA  (cytosol)
   Genes: Rectum_out_p_ctg_gfa_seq_fa_len_circular_1180293_1178707

32. fatty-acid--CoA ligase (Iso-C17:0), EC 6.2.1.2, 6.2.1.3
   ATP + CoA + fa11 → PPi + AMP + Iso-C17:0 CoA  (cytosol)
   Genes: Rectum_out_p_ctg_gfa_seq_fa_len_circular_1180293_1178707

33. acyl coa transferase (c18:1(c9)), EC 6.2.1.2, 6.2.1.3
   ATP + CoA + Oleate → PPi + H+ + AMP + cis-octadec-9-enoyl-coa  (cytosol)
   Genes: Rectum_out_p_ctg_gfa_seq_fa_len_circular_1180293_1178707
   MetaNetX MNXR122919